EMBL GEMs Paenibacillus alvei DSM 29: TCA cycle
Organism: Paenibacillus alvei DSM 29
4 reactions and 4 genes.
The model file names no subsystems; reactions are grouped by the subsystem or pathway that their identifiers have in BiGG, VMH, KEGG or MetaCyc, so a group may be only a fragment of its pathway.

- 2-Oxoglutarate + CoA + H+ + Oxidized ferredoxin → CO2 + Succinyl-CoA + Reduced ferredoxin in the cytosol. 2-oxoglutarate synthase (rev) (EC 1.2.7.3), encoded by OB446_RS53320 and OB446_RS53325.
- ATP + Bicarbonate + Pyruvate → ADP + H+ + Oxaloacetate + Phosphate in the cytosol. Pyruvate carboxylase (EC 6.4.1.1), encoded by OB446_RS48455.
- NAD+ + Dihydrolipoamide → H+ + NADH + Lipoamide in the cytosol. Pyruvate dehydrogenase (dihydrolipoamide dehydrogenase) reversible (EC 1.8.1.4), encoded by lpdA.
- 2-Oxoglutarate + H+ + Lipoamide ⇌ CO2 + S Succinyldihydrolipoamide in the cytosol. Oxoglutarate dehydrogenase (lipoamide) (EC 1.2.4.2), no gene assigned.

Genes: OB446_RS53320, OB446_RS53325, OB446_RS48455, lpdA